One subsystem of AGORA2 Lactobacillus oris F0423, a genome-scale metabolic model of Lactobacillus oris F0423, version 2.01: 17 reactions and 20 genes.
Reactions are grouped by the subsystem they have in other AGORA2 strains.

- 1-Pyrroline-4-hydroxy-2-carboxylate + H2O + H+ ⇌ 2,5-Dioxopentanoate + Ammonium in the cytoplasm. 1-Pyrroline-4-hydroxy-2-carboxylate aminohydrolase (decyclizing) (EC 3.5.4.22), encoded by g.28499.CDS.1800.
- 5-Aminopentanoate + Lipoate ⇌ dihydrolipoate + H+ + D-proline in the cytoplasm. 5-Aminopentanoate:lipoate oxidoreductase (cyclizing) (EC 1.4.1.12, 1.21.4.1), encoded by g.28499.CDS.251 or g.28499.CDS.65 or g.28499.CDS.622 or g.28499.CDS.716 or g.28499.CDS.816 or g.28499.CDS.206 or g.28499.CDS.206 or g.28499.CDS.716 or g.28499.CDS.816.
- L-proline ⇌ D-proline in the cytoplasm. proline racemase (EC 5.1.1.4), encoded by g.28499.CDS.462.
- N(2)-acetyl-L-ornithine + Carbamoyl phosphate → N-Acetyl-L-citrulline + phosphate in the cytoplasm. N-acetylornithine carbamoyltransferase (EC 2.1.3.9), encoded by g.28499.CDS.502.
- 4-Guanidinobutanamide + H2O → 4-Guanidinobutanoate + Ammonium in the cytoplasm. amidase (EC 3.5.1.4), encoded by g.28499.CDS.1370.
- H2O + 2-Phenylacetamide → Ammonium + phenylacetate in the cytoplasm. amidase (EC 3.5.1.4), encoded by g.28499.CDS.1370.
- Acetamide + H2O → Acetate + Ammonium in the cytoplasm. amidase (EC 3.5.1.4), encoded by g.28499.CDS.1370.
- Acrylamide + H2O → acrylate + Ammonium in the cytoplasm. amidase (EC 3.5.1.4), encoded by g.28499.CDS.1370.
- 2-Oxoglutarate + erythro-4-hydroxy-L-glutamate(1-) → 4-hydroxy-2-oxoglutarate(2-) + L-glutamate in the cytoplasm. L-Erythro-4-Hydroxyglutamate:2-Oxoglutarate Aminotransferase (EC 2.6.1.1), encoded by g.28499.CDS.993 or g.28499.CDS.1264 or g.28499.CDS.1076.
- N(2)-acetyl-L-ornithine + L-glutamate ⇌ N-acetyl-L-glutamate(2-) + Ornithine in the cytoplasm. ornithine transacetylase (EC 2.3.1.35), encoded by 944562.4.44_17.peg or 944562.4.929_17.peg or 944562.4.953_17.peg.
- Ornithine + Succinate → H2O + N2-Succinyl-L-ornithine in the cytoplasm. putative succinylornthine synthesis (hypothetical reaction), no gene assigned.
- gamma-glutamyl-gamma-butyraldehyde + H2O + NADP+ ⇌ gamma-glutamyl-gamma aminobutyric acid + 2 H+ + NADPH in the cytoplasm. gamma-glutamyl-gamma aminobutyric acid dehydrogenase (EC 1.2.1.-), encoded by g.28499.CDS.1475.
- gamma-glutamyl-gamma-butyraldehyde + H2O + NAD+ ⇌ gamma-glutamyl-gamma aminobutyric acid + 2 H+ + NADH in the cytoplasm. Gamma-glutamyl-gamma aminobutyric acid dehydrogenase, NAD (EC 1.2.1.-), encoded by g.28499.CDS.1475.
- 5-Methylthioadenosine + H2O → 5-Methylthio-D-ribose + Adenine in the cytoplasm. methylthioadenosine nucleosidase (EC 3.2.2.16), encoded by g.28499.CDS.556 and g.28499.CDS.556.
- NADP+ + L-proline ⇌ 1-Pyrroline-5-carboxylate + 2 H+ + NADPH in the cytoplasm. L-ProlineNADP+ 5-oxidoreductase (EC 1.5.1.2), encoded by 944562.4.peg.1848.
- NAD+ + L-proline → 1-Pyrroline-5-carboxylate + 2 H+ + NADH in the cytoplasm. L-ProlineNAD+ 5-Oxidoreductase (EC 1.5.1.2, 1.5.99.8), encoded by g.28499.CDS.1369.
- H2O + N-succinyl-L-citrulline → L-citrulline + H+ + Succinate in the cytoplasm. N-succinyl-L-citrulline desuccinylase (spontaneous), no gene assigned.

Genes: g.28499.CDS.1800, g.28499.CDS.251, g.28499.CDS.65, g.28499.CDS.622, g.28499.CDS.716, g.28499.CDS.816, g.28499.CDS.206, g.28499.CDS.502, g.28499.CDS.1370, g.28499.CDS.993, g.28499.CDS.1264, g.28499.CDS.1076, g.28499.CDS.1475, g.28499.CDS.556, 944562.4.44_17.peg, 944562.4.929_17.peg, 944562.4.953_17.peg, 944562.4.peg.1848, g.28499.CDS.1369, g.28499.CDS.462

Subsystem: Arginine and proline metabolism